# Nitrogen cycle - Salmonella enterica subsp. enterica serovar Enteritidis EC20090332
KEGG pathway senv01310
Organism: Salmonella enterica subsp. enterica serovar Enteritidis EC20090332 (Prokaryotes > Bacteria > Enterobacteria > Salmonella)
Projected from a reference pathway through KEGG orthologs, so not all of it need apply to this organism.
Class: Pathway map

Dissimilatory nitrate reduction, nitrate => ammonia (module M00530, complete in this genome)
(1) Nitrate => Nitrite. Nitrite + Acceptor + H2O <=> Nitrate + Reduced acceptor (R00798, EC 1.7.99.-). Catalysed by nitrate reductase / nitrite oxidoreductase, alpha subunit: narZ (AU39_06535), narZ (AU39_07640); nitrate reductase / nitrite oxidoreductase, beta subunit: narH (AU39_06540), narH (AU39_07635); nitrate reductase gamma subunit: narI (AU39_06550), narI (AU39_07625); nitrate reductase (cytochrome): AU39_11345; nitrate reductase (cytochrome), electron transfer subunit: napB (AU39_11330). Alternatively: Nitrate + Hydroquinone <=> Nitrite + Quinone + H2O (R09497, EC 1.7.5.1). Catalysed by nitrate reductase / nitrite oxidoreductase, alpha subunit: narZ; nitrate reductase / nitrite oxidoreductase, beta subunit: narH; nitrate reductase gamma subunit: narI. Alternatively: 2 Ferrocytochrome + Nitrate <=> 2 Ferricytochrome + Nitrite + H2O (R03071, EC 1.9.6.1). Catalysed by nitrate reductase (cytochrome): AU39_11345.
(2) Nitrite => Ammonia. Ammonia + 3 NAD+ + 2 H2O <=> Nitrite + 3 NADH + 3 H+ (R00787, EC 1.7.1.15). Catalysed by nitrite reductase (NADH) large subunit: AU39_17040; nitrite reductase (NADH) small subunit: nirD (AU39_17045). Alternatively: Ammonia + 2 H2O + 6 Ferricytochrome c <=> Nitrite + 6 Ferrocytochrome c + 6 H+ (R05712, EC 1.7.2.2). Catalysed by nitrite reductase (cytochrome c-552): nrfA (AU39_20945).

Modules complete in this genome
* Dissimilatory nitrate reduction, nitrate => ammonia (M00530)
